Acinetobacter baumannii ATCC 17978 SEED model (ModelSEED/ProjectNotebooks): Leucine Degradation and HMG-CoA Metabolism
Organism: Acinetobacter baumannii ATCC 17978
6 reactions and 8 genes.

1. (S)-3-Hydroxy-3-methylglutaryl-CoA hydro-lyase, EC 4.2.1.18
   HMG-CoA <-> H2O + 3-Methylglutaconyl-CoA  (cytosol)
   Genes: peg.1425

2. 3-Methylcrotonoyl-CoA:carbon-dioxide ligase (ADP-forming), EC 6.4.1.4
   ATP + H2CO3 + Dimethylacryloyl-CoA <-> ADP + Phosphate + H+ + 3-Methylglutaconyl-CoA  (cytosol)
   Genes: peg.1424 and peg.1426

3. L-Leucine:2-oxoglutarate aminotransferase, EC 2.6.1.6
   2-Oxoglutarate + L-Leucine <-> L-Glutamate + 4MOP  (cytosol)
   Genes: peg.3002

4. 3-Methylbutanoyl-CoA:(acceptor) 2,3-oxidoreductase, EC 1.3.99.3
   FAD + Isovaleryl-CoA <-> FADH2 + Dimethylacryloyl-CoA  (cytosol)
   Genes: peg.1427

5. (S)-3-Hydroxy-3-methylglutaryl-CoA acetoacetate-lyase, EC 4.1.3.4
   HMG-CoA <-> Acetyl-CoA + Acetoacetate  (cytosol)
   Genes: peg.1423

6. Acetoacetate:CoA ligase (AMP-forming), EC 6.2.1.16
   ATP + CoA + H+ + Acetoacetate -> PPi + AMP + Acetoacetyl-CoA  (cytosol)
   Genes: peg.1429 or peg.402